One subsystem of 1437008.3 (emmamglass/PATHGENN), a genome-scale metabolic model of Streptococcus pyogenes STAB1102: 3 reactions and 3 genes.
The model file names no subsystems; reactions are grouped by the subsystem or pathway that their identifiers have in BiGG, VMH, KEGG or MetaCyc, so a group may be only a fragment of its pathway.
Identifiers like too:C7K38_03785 are KEGG genes, often of other species, which seem to stand in for this genome's matching genes.

1. 4-Methylcatechol:oxygen 2,3-oxidoreductase(decyclizing), EC 1.13.11.2
   4-Methylcatechol + O2 => 2-Hydroxy-5-methyl-cis,cis-muconic semialdehyde + H+  (cytosol)
   Genes: too:C7K38_03785 or spyh:L897_08885

2. 3-Methylcatechol:oxygen 2,3-oxidoreductase(decyclizing), EC 1.13.11.2
   3-Methylcatechol + O2 => 2-Hydroxy-6-oxo-hept-2,4-dienoate + H+  (cytosol)
   Genes: too:C7K38_03785 or spyh:L897_08885

3. 2-Hydroxy-5-Methyl-Cis,Cis-Muconate 2-Oxo-5-Methyl-Cis-Muconate Isomerase, EC 5.3.2.-
   2-Hydroxy-5-methyl-cis,cis-muconate <=> 2-Oxo-5-methyl-cis-muconate  (cytosol)
   Genes: spy:SPy_1139

Subsystem: Xylene degradation